One subsystem of The Consensus Genome-Scale Metabolic Model of Yeast (hongzhonglu/digital_cell_course), a genome-scale metabolic model of Saccharomyces cerevisiae S288C: 7 reactions and 3 genes.

1. arabinose reductase, EC 1.1.1.-, 1.1.1.21
   H+ + L-arabinose + NADPH -> L-arabinitol + NADP(+)  (cytoplasm)
   Genes: GRE3

2. L-arabinitol:NAD+ 4-oxidoreductase (L-xylulose-forming), EC 1.1.1.12
   L-arabinitol + NAD -> H+ + NADH + L-xylulose  (cytoplasm)
   Note: added after the Biolog update (PR #149); rhea:16381;D-arabinose_C Source | MetaNetX ID curated (PR #220)

3. Xylitol:NADP+ 4-oxidoreductase (L-xylulose-forming), EC 1.1.1.10
   H+ + NADPH + L-xylulose <-> NADP(+) + xylitol  (cytoplasm)
   Note: added after the Biolog update (PR #149); rhea:17025;D-arabinose_C Source

4. xylitol dehydrogenase (D-xyulose-forming), EC 1.1.1.9
   NAD + xylitol -> D-xylulose + H+ + NADH  (cytoplasm)
   Genes: XYL2

5. xylulokinase, EC 2.7.1.17
   ATP + D-xylulose -> ADP + D-xylulose 5-phosphate + H+  (cytoplasm)
   Genes: XKS1

6. xylose reductase, EC 1.1.1.-, 1.1.1.21
   D-xylose + H+ + NADPH -> NADP(+) + xylitol  (cytoplasm)
   Genes: GRE3

7. D-arabinitol:NAT 4-oxidoreductase, EC 1.1.1.11
   NAD + D-arabinitol -> D-xylulose + H+ + NADH  (cytoplasm)
   Note: added after the Biolog update (PR #149); rhea:17921;D-arabinose_C Source

Subsystem: Pentose and glucuronate interconversions